Neisseria gonorrhoeae FA 1090 (ModelSEED/ProjectNotebooks): Folate biosynthesis
Organism: Neisseria gonorrhoeae FA 1090
15 reactions and 9 genes.
The model file names no subsystems; reactions are grouped by the subsystem or pathway that their identifiers have in BiGG, VMH, KEGG or MetaCyc, so a group may be only a fragment of its pathway.

- H2O + GTP → Formamidopyrimidine nucleoside triphosphate in the cytosol. GTP 7,8-8,9-dihydrolase (EC 3.5.4.16), encoded by peg_732.
- H2O + Formamidopyrimidine nucleoside triphosphate ⇌ 2,5-Diaminopyrimidine nucleoside triphosphate + H+ + Formate in the cytosol. Formamidopyrimidine nucleoside triphosphate 7,8-8,9-dihydrolase (EC 3.5.4.16), encoded by peg_732.
- 2,5-Diaminopyrimidine nucleoside triphosphate ⇌ 2,5-Diamino-6-(5'-triphosphoryl-3',4'-trihydroxy-2'-oxopentyl)- amino-4-oxopyrimidine in the cytosol. GTP 7,8-8,9-dihydrolase (EC 3.5.4.16), encoded by peg_732.
- 2,5-Diamino-6-(5'-triphosphoryl-3',4'-trihydroxy-2'-oxopentyl)- amino-4-oxopyrimidine → H2O + 7,8-Dihydroneopterin 3'-triphosphate in the cytosol. 2-Amino-4-hydroxy-6-(erythro-1,2,3-trihydroxypropyl) (EC 3.5.4.16), encoded by peg_732.
- 3 H2O + 7,8-Dihydroneopterin 3'-triphosphate → 3 Phosphate + Dihydroneopterin + 3 H+ in the cytosol. 2-Amino-4-hydroxy-6-(erythro-1,2,3-trihydroxypropyl) (EC 3.1.3.1), encoded by GAP.
- Dihydroneopterin ⇌ Glycolaldehyde + 6-hydroxymethyl dihydropterin in the cytosol. 2-Amino-4-hydroxy-6-(D-erythro-1,2,3-trihydroxypropyl)-7,8- (EC 4.1.2.25), encoded by peg_186.
- 6-hydroxymethyl dihydropterin + ATP ⇌ AMP + 2-Amino-4-hydroxy-6-hydroxymethyl-7-8-dihydropteridinediphosphate in the cytosol. ATP:2-amino-4-hydroxy-6-hydroxymethyl-7,8-dihydropteridine (EC 2.7.6.3), encoded by peg_541.
- ABEE + 2-Amino-4-hydroxy-6-hydroxymethyl-7-8-dihydropteridinediphosphate → Dihydropteroate + PPi in the cytosol. 2-Amino-4-hydroxy-6-hydroxymethyl-7,8-dihydropteridine- (EC 2.5.1.15), encoded by peg_1206.
- Dihydropteroate + L-Glutamate + ATP → Phosphate + H+ + ADP + Dihydrofolate in the cytosol. 7,8-dihydropteroate:L-glutamate ligase (ADP-forming) (EC 6.3.2.12, 6.3.2.17), encoded by peg_384.
- 6-hydroxymethyl dihydropterin + ABEE ⇌ Dihydropteroate + H2O in the cytosol. 2-Amino-4-hydroxy-6-hydroxymethyl-7,8-dihydropteridine:4- (EC 2.5.1.15), encoded by peg_1206.
- Chorismate + L-Glutamine ⇌ L-Glutamate + ADC in the cytosol. chorismate:L-glutamine aminotransferase (EC 2.6.1.85), encoded by peg_1374 or peg_1062.
- L-Glutamate + ATP + Tetrahydrofolate → THF-L-glutamate + Phosphate + H+ + ADP in the cytosol. Tetrahydrofolate:L-glutamate gamma-ligase (ADP-forming) (EC 6.3.2.17), encoded by peg_384.
- ADC → H+ + ABEE + Pyruvate in the cytosol. 4-amino-4-deoxychorismate pyruvate-lyase (EC 4.1.3.38), encoded by peg_1374.
- H+ + NADH + Dihydrobiopterin ⇌ Tetrahydrobiopterin + NAD in the cytosol. NADH:6,7-dihydropteridine oxidoreductase (EC 1.5.1.34, 1.6.99.7), encoded by peg_733.
- NADPH + H+ + Dihydrobiopterin ⇌ NADP + Tetrahydrobiopterin in the cytosol. NADPH:6,7-dihydropteridine oxidoreductase (EC 1.5.1.34), encoded by peg_733.